# Microbial metabolism in diverse environments - Bacillus amyloliquefaciens DSM 7 (part 1 of 2)
KEGG pathway bao01120
Organism: Bacillus amyloliquefaciens DSM 7 (Prokaryotes > Bacteria > Bacilli > Bacillus)
Projected from a reference pathway through KEGG orthologs, so not all of it need apply to this organism.
Class: Pathway map

Pentose phosphate pathway (Pentose phosphate cycle) (module M00004, complete in this genome):
(1) beta-D-Glucose 6-phosphate <=> D-Glucono-1,5-lactone 6-phosphate. beta-D-Glucose 6-phosphate + NADP+ <=> D-Glucono-1,5-lactone 6-phosphate + NADPH + H+ (R02736, EC 1.1.1.363, 1.1.1.49). Catalysed by glucose-6-phosphate 1-dehydrogenase: zwf (BAMF_2285). Alternatively: beta-D-Glucose 6-phosphate + NAD+ <=> D-Glucono-1,5-lactone 6-phosphate + NADH + H+ (R10907, EC 1.1.1.363). Catalysed by glucose-6-phosphate 1-dehydrogenase: zwf.
(2) D-Glucono-1,5-lactone 6-phosphate <=> 6-Phospho-D-gluconate. D-Glucono-1,5-lactone 6-phosphate + H2O <=> 6-Phospho-D-gluconate (R02035, EC 3.1.1.31). Catalysed by 6-phosphogluconolactonase: ykgB (BAMF_1389).
(3) 6-Phospho-D-gluconate <=> D-Ribulose 5-phosphate. 6-Phospho-D-gluconate + NADP+ <=> D-Ribulose 5-phosphate + CO2 + NADPH + H+ (R01528, EC 1.1.1.44). Catalysed by 6-phosphogluconate dehydrogenase: gndA (BAMF_2286). Alternatively: 6-Phospho-D-gluconate + NAD+ <=> D-Ribulose 5-phosphate + CO2 + NADH + H+ (R10221, EC 1.1.1.343). Catalysed by 6-phosphogluconate dehydrogenase: gndA.
(4) D-Ribulose 5-phosphate <=> D-Xylulose 5-phosphate (R01529, EC 5.1.3.1). Catalysed by ribulose-phosphate 3-epimerase: rpe (BAMF_1651).
(5) From the product of step 3: D-Ribulose 5-phosphate <=> D-Ribose 5-phosphate. D-Ribose 5-phosphate <=> D-Ribulose 5-phosphate (R01056, EC 5.3.1.6). Catalysed by ribose 5-phosphate isomerase B: ywlF (BAMF_3529).
(6) D-Ribose 5-phosphate + D-Xylulose 5-phosphate <=> Sedoheptulose 7-phosphate + D-Glyceraldehyde 3-phosphate. Sedoheptulose 7-phosphate + D-Glyceraldehyde 3-phosphate <=> D-Ribose 5-phosphate + D-Xylulose 5-phosphate (R01641, EC 2.2.1.1). Catalysed by transketolase: tkt (BAMF_1875).
(7) Sedoheptulose 7-phosphate + D-Glyceraldehyde 3-phosphate <=> D-Erythrose 4-phosphate + D-Fructose 6-phosphate (R08575, EC 2.2.1.2). Catalysed by transaldolase: ywjH (BAMF_3548).
(8) D-Erythrose 4-phosphate + D-Xylulose 5-phosphate <=> D-Fructose 6-phosphate + D-Glyceraldehyde 3-phosphate. D-Fructose 6-phosphate + D-Glyceraldehyde 3-phosphate <=> D-Erythrose 4-phosphate + D-Xylulose 5-phosphate (R01067, EC 2.2.1.1). Catalysed by transketolase: tkt.
(9) D-Fructose 6-phosphate <=> alpha-D-Glucose 6-phosphate. alpha-D-Glucose 6-phosphate <=> D-Fructose 6-phosphate (R13199, EC 5.3.1.9). Catalysed by glucose-6-phosphate isomerase: pgi (BAMF_2935).
(10) alpha-D-Glucose 6-phosphate <=> beta-D-Glucose 6-phosphate (R02739, EC 5.3.1.9). Catalysed by glucose-6-phosphate isomerase: pgi.

Methylcitrate cycle (module M00982, complete in this genome):
(1) Oxaloacetate + Propanoyl-CoA <=> 2-Methylcitrate. 2-Methylcitrate + CoA <=> Propanoyl-CoA + Oxaloacetate + H2O (R00931, EC 2.3.3.5). Catalysed by 2-methylcitrate synthase: citZ (BAMF_2717).
(2) 2-Methylcitrate <=> 2-Methyl-trans-aconitate. Reaction R11263. No gene is listed for this step.
(3) 2-Methyl-trans-aconitate <=> (Z)-But-2-ene-1,2,3-tricarboxylate. Reaction R11264. No gene is listed for this step.
  Alternative to steps 2-3: 2-Methylcitrate <=> (Z)-But-2-ene-1,2,3-tricarboxylate. 2-Methylcitrate <=> (Z)-But-2-ene-1,2,3-tricarboxylate + H2O (R04424, EC 4.2.1.79). Catalysed by 2-methylcitrate dehydratase: prpD (BAMF_2310).
(4) (Z)-But-2-ene-1,2,3-tricarboxylate <=> (2S,3R)-3-Hydroxybutane-1,2,3-tricarboxylate. (2S,3R)-3-Hydroxybutane-1,2,3-tricarboxylate <=> (Z)-But-2-ene-1,2,3-tricarboxylate + H2O (R04425, EC 4.2.1.99). Catalysed by aconitate hydratase A / 2-methylisocitrate dehydratase: citB (BAMF_1886).
(5) (2S,3R)-3-Hydroxybutane-1,2,3-tricarboxylate <=> Succinate. (2S,3R)-3-Hydroxybutane-1,2,3-tricarboxylate <=> Pyruvate + Succinate (R00409, EC 4.1.3.30). Catalysed by methylisocitrate lyase: prpB (BAMF_2309).
(6) Succinate <=> Fumarate. Quinone + Succinate <=> Hydroquinone + Fumarate (R02164, EC 1.3.5.1). Catalysed by succinate dehydrogenase flavoprotein subunit: sdhA (BAMF_2650); succinate dehydrogenase iron-sulfur subunit: sdhB (BAMF_2649); succinate dehydrogenase cytochrome b subunit: sdhC (BAMF_2651).
(7) Fumarate <=> (S)-Malate. (S)-Malate <=> Fumarate + H2O (R01082, EC 4.2.1.2). Catalysed by fumarate hydratase, class II: fumC (BAMF_3144).
(8) (S)-Malate <=> Oxaloacetate. (S)-Malate + NAD+ <=> Oxaloacetate + NADH + H+ (R00342, EC 1.1.1.37). Catalysed by malate dehydrogenase: mdh (BAMF_2715).

Formaldehyde assimilation, ribulose monophosphate pathway (module M00345, complete in this genome):
(1) D-Ribulose 5-phosphate + Formaldehyde <=> D-arabino-Hex-3-ulose 6-phosphate (R05338, EC 4.1.2.43). Catalysed by 3-hexulose-6-phosphate synthase: hxlA (BAMF_0310).
(2) D-arabino-Hex-3-ulose 6-phosphate <=> D-Fructose 6-phosphate (R05339, EC 5.3.1.27). Catalysed by 6-phospho-3-hexuloisomerase: hxlB (BAMF_0309).
(3) D-Fructose 6-phosphate <=> D-Fructose 1,6-bisphosphate. ATP + D-Fructose 6-phosphate <=> ADP + D-Fructose 1,6-bisphosphate (R00756, EC 2.7.1.11). Catalysed by 6-phosphofructokinase 1: pfkA (BAMF_2722).
(4) D-Fructose 1,6-bisphosphate <=> D-Glyceraldehyde 3-phosphate. D-Fructose 1,6-bisphosphate <=> Glycerone phosphate + D-Glyceraldehyde 3-phosphate (R01068, EC 4.1.2.13). Catalysed by fructose-bisphosphate aldolase, class II: fbaA (BAMF_3549).

Assimilatory sulfate reduction, sulfate => H2S (module M00176, complete in this genome):
(1) Sulfate <=> Adenylyl sulfate. ATP + Sulfate <=> Diphosphate + Adenylyl sulfate (R00529, EC 2.7.7.4). Catalysed by sulfate adenylyltransferase: sat (BAMF_1630).
(2) Adenylyl sulfate <=> 3'-Phosphoadenylyl sulfate. ATP + Adenylyl sulfate <=> ADP + 3'-Phosphoadenylyl sulfate (R00509, EC 2.7.1.25). Catalysed by adenylylsulfate kinase: cysC (BAMF_1631).
(3) 3'-Phosphoadenylyl sulfate <=> Sulfite. Thioredoxin + 3'-Phosphoadenylyl sulfate <=> Thioredoxin disulfide + Sulfite + Adenosine 3',5'-bisphosphate (R02021, EC 1.8.4.8). Catalysed by phosphoadenosine phosphosulfate reductase: cysH (BAMF_1628).
(4) Sulfite <=> Hydrogen sulfide. Hydrogen sulfide + 3 NADP+ + 3 H2O <=> Sulfite + 3 NADPH + 3 H+ (R00858, EC 1.8.1.2). Catalysed by sulfite reductase (NADPH) flavoprotein alpha-component: cysJ (BAMF_3191); sulfite reductase (NADPH) hemoprotein beta-component: cysI (BAMF_3190).

Phosphate acetyltransferase-acetate kinase pathway, acetyl-CoA => acetate (module M00579, complete in this genome):
(1) Acetyl-CoA <=> Acetyl phosphate. Acetyl-CoA + Orthophosphate <=> CoA + Acetyl phosphate (R00230, EC 2.3.1.8). Catalysed by phosphate acetyltransferase: pta (BAMF_3598).
(2) Acetyl phosphate <=> Acetate. ATP + Acetate <=> ADP + Acetyl phosphate (R00315, EC 2.7.2.1). Catalysed by acetate kinase: ackA (BAMF_2739).

Reductive pentose phosphate cycle (Calvin cycle) (module M00165, partly present):
(1) CO2 + D-Ribulose 1,5-bisphosphate <=> 3-Phospho-D-glycerate. Reaction R00024. No gene is listed for this step.
(2) 3-Phospho-D-glycerate <=> 3-Phospho-D-glyceroyl phosphate. ATP + 3-Phospho-D-glycerate <=> ADP + 3-Phospho-D-glyceroyl phosphate (R01512, EC 2.7.2.3). Catalysed by phosphoglycerate kinase: pgk (BAMF_3255).
(3) 3-Phospho-D-glyceroyl phosphate <=> D-Glyceraldehyde 3-phosphate. D-Glyceraldehyde 3-phosphate + Orthophosphate + NAD+ <=> 3-Phospho-D-glyceroyl phosphate + NADH + H+ (R01061, EC 1.2.1.12, 1.2.1.59). Catalysed by glyceraldehyde 3-phosphate dehydrogenase (phosphorylating): gapA (BAMF_3256); glyceraldehyde-3-phosphate dehydrogenase (NAD(P)+) (phosphorylating): gapB (BAMF_2705). Alternatively: D-Glyceraldehyde 3-phosphate + Orthophosphate + NADP+ <=> 3-Phospho-D-glyceroyl phosphate + NADPH + H+ (R01063, EC 1.2.1.59). Catalysed by glyceraldehyde-3-phosphate dehydrogenase (NAD(P)+) (phosphorylating): gapB.
(4) D-Glyceraldehyde 3-phosphate <=> Glycerone phosphate (R01015, EC 5.3.1.1). Catalysed by triosephosphate isomerase (TIM): tpiA (BAMF_3254).
(5) D-Glyceraldehyde 3-phosphate + Glycerone phosphate <=> D-Fructose 1,6-bisphosphate. Reaction R01068 (fbaA), as in step 4 of module M00345.
(6) D-Fructose 1,6-bisphosphate <=> D-Fructose 6-phosphate. D-Fructose 1,6-bisphosphate + H2O <=> D-Fructose 6-phosphate + Orthophosphate (R00762, EC 3.1.3.11). Catalysed by fructose-1,6-bisphosphatase II: glpX (BAMF_3546); fructose-1,6-bisphosphatase III: fbp (BAMF_3825).
(7) D-Fructose 6-phosphate + D-Glyceraldehyde 3-phosphate <=> D-Erythrose 4-phosphate + D-Xylulose 5-phosphate. Reaction R01067 (tkt), as in step 8 of module M00004.
(8) D-Erythrose 4-phosphate + Glycerone phosphate <=> Sedoheptulose 1,7-bisphosphate. Sedoheptulose 1,7-bisphosphate <=> Glycerone phosphate + D-Erythrose 4-phosphate (R01829, EC 4.1.2.13). Catalysed by fructose-bisphosphate aldolase, class II: fbaA.
(9) From the product of step 7: D-Erythrose 4-phosphate + D-Fructose 6-phosphate <=> Sedoheptulose 7-phosphate + D-Glyceraldehyde 3-phosphate. Reaction R08575 (ywjH), as in step 7 of module M00004.
(10) From the product of step 8: Sedoheptulose 1,7-bisphosphate <=> Sedoheptulose 7-phosphate. Reaction R01845. No gene is listed for this step.
(11) Sedoheptulose 7-phosphate + D-Glyceraldehyde 3-phosphate <=> D-Ribose 5-phosphate + D-Xylulose 5-phosphate. Reaction R01641 (tkt), as in step 6 of module M00004.
(12) D-Ribose 5-phosphate <=> D-Ribulose 5-phosphate. Reaction R01056 (ywlF), as in step 5 of module M00004.
(13) From the product of step 11: D-Xylulose 5-phosphate <=> D-Ribulose 5-phosphate. Reaction R01529 (rpe), as in step 4 of module M00004.
(14) D-Ribulose 5-phosphate <=> D-Ribulose 1,5-bisphosphate. Reaction R01523. No gene is listed for this step.

Reductive citrate cycle (Arnon-Buchanan cycle) (module M00173, partly present):
(1) Acetyl-CoA <=> Pyruvate. Reaction R01196 or R10866. No gene is listed for this step.
(2) Pyruvate <=> Phosphoenolpyruvate. Reaction R00199 or R00206. No gene is listed for this step.
(3) Phosphoenolpyruvate <=> Oxaloacetate. Reaction R00345. No gene is listed for this step.
  Alternative to steps 2-3: Pyruvate <=> Oxaloacetate. ATP + Pyruvate + HCO3- <=> ADP + Orthophosphate + Oxaloacetate (R00344, EC 6.4.1.1). Catalysed by pyruvate carboxylase: pycA (BAMF_1560).
(4) Oxaloacetate <=> (S)-Malate. Reaction R00342 (mdh), as in step 8 of module M00982.
(5) (S)-Malate <=> Fumarate. Reaction R01082 (fumC), as in step 7 of module M00982.
(6) Fumarate <=> Succinate. Reaction R02164 (sdhA, sdhB, sdhC), as in step 6 of module M00982.
(7) Succinate <=> Succinyl-CoA. ATP + Succinate + CoA <=> ADP + Orthophosphate + Succinyl-CoA (R00405, EC 6.2.1.5). Catalysed by succinyl-CoA synthetase alpha subunit: sucD (BAMF_1681); succinyl-CoA synthetase beta subunit: sucC (BAMF_1680).
(8) Succinyl-CoA <=> 2-Oxoglutarate. Reaction R01197. No gene is listed for this step.
(9) 2-Oxoglutarate <=> Isocitrate. Isocitrate + NADP+ <=> 2-Oxoglutarate + CO2 + NADPH + H+ (R00267, EC 1.1.1.42). Catalysed by isocitrate dehydrogenase: icd (BAMF_2716).
(10) Isocitrate <=> cis-Aconitate. Isocitrate <=> cis-Aconitate + H2O (R01900, EC 4.2.1.3). Catalysed by aconitate hydratase: citB.
(11) cis-Aconitate <=> Citrate. Citrate <=> cis-Aconitate + H2O (R01325, EC 4.2.1.3). Catalysed by aconitate hydratase: citB.
(12) Citrate <=> (3S)-Citryl-CoA. Reaction R01322. No gene is listed for this step.
(13) (3S)-Citryl-CoA <=> Oxaloacetate + Acetyl-CoA. Reaction R00354. No gene is listed for this step.

Assimilatory nitrate reduction, nitrate => ammonia (module M00531, partly present):
(1) Nitrate <=> Nitrite. Nitrite + Acceptor + H2O <=> Nitrate + Reduced acceptor (R00798, EC 1.7.99.-). Catalysed by nitrate reductase / nitrite oxidoreductase, alpha subunit: narG (BAMF_3563); nitrate reductase / nitrite oxidoreductase, beta subunit: narH (BAMF_3562); nitrate reductase gamma subunit: narI (BAMF_3560).
(2) Nitrite <=> Ammonia. Ammonia + 3 NAD+ + 2 H2O <=> Nitrite + 3 NADH + 3 H+ (R00787, EC 1.7.1.4). Catalysed by nitrite reductase [NAD(P)H] small subunit: nasE (BAMF_0299); nitrite reductase [NAD(P)H] large subunit: nasD (BAMF_0300). Alternatively: Ammonia + 3 NADP+ + 2 H2O <=> Nitrite + 3 NADPH + 3 H+ (R00789, EC 1.7.1.4). Catalysed by nitrite reductase [NAD(P)H] small subunit: nasE; nitrite reductase [NAD(P)H] large subunit: nasD.

Further reactions:
  Acetyl-CoA <=> Malonyl-CoA. ATP + Acetyl-CoA + HCO3- <=> ADP + Orthophosphate + Malonyl-CoA (R00742, EC 6.4.1.2). Catalysed by acetyl-CoA carboxylase, biotin carboxylase subunit: yngHA (BAMF_1932), accC (BAMF_2338); acetyl-CoA carboxylase carboxyl transferase subunit alpha: accA (BAMF_2723); acetyl-CoA carboxylase carboxyl transferase subunit beta: accD (BAMF_2724); acetyl-CoA carboxylase biotin carboxyl carrier protein: RBAM018360 (BAMF_1931), accB (BAMF_2339).
  Propenoyl-CoA <=> Propanoyl-CoA. Propanoyl-CoA + NADP+ <=> Propenoyl-CoA + NADPH + H+ (R00919, EC 1.3.1.-). Catalysed by acrylyl-CoA reductase (NADPH): yhfP (BAMF_0525).
  Propanoyl-CoA <=> (S)-Methylmalonyl-CoA. ATP + Propanoyl-CoA + HCO3- <=> ADP + Orthophosphate + (S)-Methylmalonyl-CoA (R01859, EC 6.4.1.3). Catalysed by propionyl-CoA carboxylase beta subunit: yqjD (BAMF_2291).
  (S)-Methylmalonyl-CoA <=> (R)-Methylmalonyl-CoA. (R)-Methylmalonyl-CoA <=> (S)-Methylmalonyl-CoA (R02765, EC 5.1.99.1). Catalysed by methylmalonyl-CoA/ethylmalonyl-CoA epimerase: yqjC (BAMF_2292).
  Crotonoyl-CoA <=> (S)-3-Hydroxybutanoyl-CoA. (S)-3-Hydroxybutanoyl-CoA <=> Crotonoyl-CoA + H2O (R03026, EC 4.2.1.17). Catalysed by enoyl-CoA hydratase: fadB (BAMF_2659).
  (S)-3-Hydroxybutanoyl-CoA <=> Acetoacetyl-CoA. (S)-3-Hydroxybutanoyl-CoA + NAD+ <=> Acetoacetyl-CoA + NADH + H+ (R01975, EC 1.1.1.35). Catalysed by 3-hydroxyacyl-CoA dehydrogenase: fadN (BAMF_3124).
  Acetoacetyl-CoA <=> Acetyl-CoA. 2 Acetyl-CoA <=> CoA + Acetoacetyl-CoA (R00238, EC 2.3.1.16, 2.3.1.9). Catalysed by acetyl-CoA C-acetyltransferase: yhfS (BAMF_1122), mmgA (BAMF_2315); acetyl-CoA acyltransferase: fadA (BAMF_3123).
  Catechol <=> 2-Hydroxymuconate semialdehyde. Catechol + Oxygen <=> 2-Hydroxymuconate semialdehyde (R00816, EC 1.13.11.2). Catalysed by catechol 2,3-dioxygenase: catE (BAMF_0794).
  2-Hydroxymuconate <=> gamma-Oxalocrotonate (R03966, EC 5.3.2.6). Catalysed by 4-oxalocrotonate tautomerase: ywhB (BAMF_3580).
  4-Methylcatechol <=> 2-Hydroxy-5-methyl-cis,cis-muconic semialdehyde. 4-Methylcatechol + Oxygen <=> 2-Hydroxy-5-methyl-cis,cis-muconic semialdehyde (R05295, EC 1.13.11.2). Catalysed by catechol 2,3-dioxygenase: catE.
  2-Hydroxy-5-methyl-cis,cis-muconate <=> 2-Oxo-5-methyl-cis-muconate (R05389, EC 5.3.2.6). Catalysed by 4-oxalocrotonate tautomerase: ywhB.
  (2S)-Ethylmalonyl-CoA <=> (2R)-Ethylmalonyl-CoA (R09979, EC 5.1.99.1). Catalysed by methylmalonyl-CoA/ethylmalonyl-CoA epimerase: yqjC.
  Oxaloacetate + Acetyl-CoA <=> Citrate. Citrate + CoA <=> Acetyl-CoA + H2O + Oxaloacetate (R00351, EC 2.3.3.1, 2.3.3.5). Catalysed by citrate synthase: citA (BAMF_1040), prpC3 (BAMF_2311), citZ.
  Isocitrate <=> Oxalosuccinate. Isocitrate + NADP+ <=> Oxalosuccinate + NADPH + H+ (R01899, EC 1.1.1.42). Catalysed by isocitrate dehydrogenase: icd.
  Oxalosuccinate <=> 2-Oxoglutarate. Oxalosuccinate <=> 2-Oxoglutarate + CO2 (R00268, EC 1.1.1.42). Catalysed by isocitrate dehydrogenase: icd.
  2-Oxoglutarate <=> L-Glutamate. L-Glutamate + NADP+ + H2O <=> 2-Oxoglutarate + Ammonia + NADPH + H+ (R00248, EC 1.4.1.13). Catalysed by glutamate synthase (NADPH) large chain: gltA (BAMF_1951); glutamate synthase (NADPH) small chain: gltB (BAMF_1950).
  5-Aminopentanoate <=> 5-Oxopentanoate. 5-Aminopentanoate + 2-Oxoglutarate <=> 5-Oxopentanoate + L-Glutamate (R02274, EC 2.6.1.48). Catalysed by 4-aminobutyrate aminotransferase / (S)-3-amino-2-methylpropionate transaminase / 5-aminovalerate transaminase: gabT (BAMF_0358).
  5-Oxopentanoate <=> Glutarate. 5-Oxopentanoate + NAD+ + H2O <=> Glutarate + NADH + H+ (R02401, EC 1.2.1.20). Catalysed by succinate-semialdehyde dehydrogenase / glutarate-semialdehyde dehydrogenase: gabD (BAMF_0359).
  L-Lysine <=> D-Lysine (R00460, EC 5.1.1.10). Catalysed by amino-acid racemase: racX (BAMF_0460), racD (BAMF_2494).
  Glycine <=> L-Serine. 5,10-Methylenetetrahydrofolate + Glycine + H2O <=> Tetrahydrofolate + L-Serine (R00945, EC 2.1.2.1). Catalysed by glycine hydroxymethyltransferase: nrpsC (BAMF_2483), glyA (BAMF_3527).
  Hydroxypyruvate <=> D-Glycerate. D-Glycerate + NAD+ <=> Hydroxypyruvate + NADH + H+ (R01388, EC 1.1.1.81). Catalysed by glyoxylate/hydroxypyruvate/2-ketogluconate reductase: yvcT (BAMF_3318).
  D-Glycerate <=> 2-Phospho-D-glycerate. D-Glycerate + ATP <=> 2-Phospho-D-glycerate + ADP (R08572, EC 2.7.1.165). Catalysed by glycerate 2-kinase: glxK (BAMF_0014).
  2-Phospho-D-glycerate <=> Phosphoenolpyruvate. 2-Phospho-D-glycerate <=> Phosphoenolpyruvate + H2O (R00658, EC 4.2.1.11). Catalysed by enolase 1/2/3: eno (BAMF_3252).
  (3S)-3-Hydroxyadipyl-CoA <=> 3-Oxoadipyl-CoA. (3S)-3-Hydroxyadipyl-CoA + NAD+ <=> 3-Oxoadipyl-CoA + NADH + H+ (R06941, EC 1.1.1.157). Catalysed by 3-hydroxybutyryl-CoA dehydrogenase: mmgB (BAMF_2314).
  3-Oxoadipyl-CoA <=> Succinyl-CoA. Succinyl-CoA + Acetyl-CoA <=> CoA + 3-Oxoadipyl-CoA (R00829, EC 2.3.1.16). Catalysed by acetyl-CoA acyltransferase: fadA.
  Acetate <=> Acetyl-CoA. ATP + Acetate + CoA <=> AMP + Diphosphate + Acetyl-CoA (R00235, EC 6.2.1.1). Catalysed by acetyl-CoA synthetase: ytcI (BAMF_2748), acsA (BAMF_2768).
  10-Formyltetrahydrofolate <=> 5,10-Methenyltetrahydrofolate. 5,10-Methenyltetrahydrofolate + H2O <=> 10-Formyltetrahydrofolate + H+ (R01655, EC 3.5.4.9). Catalysed by methylenetetrahydrofolate dehydrogenase (NADP+) / methenyltetrahydrofolate cyclohydrolase: folD (BAMF_2335).
  5,10-Methenyltetrahydrofolate <=> 5,10-Methylenetetrahydrofolate. 5,10-Methylenetetrahydrofolate + NADP+ <=> 5,10-Methenyltetrahydrofolate + NADPH (R01220, EC 1.5.1.5). Catalysed by methylenetetrahydrofolate dehydrogenase (NADP+) / methenyltetrahydrofolate cyclohydrolase: folD.
  5,10-Methylenetetrahydrofolate <=> 5-Methyltetrahydrofolate. 5-Methyltetrahydrofolate + NAD+ <=> 5,10-Methylenetetrahydrofolate + NADH + H+ (R07168, EC 1.5.1.54). Catalysed by methionine synthase / methylenetetrahydrofolate reductase (NADH): yitJ (BAMF_1175).
  (2R)-3-Sulfolactate <=> 3-Sulfopyruvate. (2R)-3-Sulfolactate + NAD+ <=> 3-Sulfopyruvate + NADH + H+ (R07136, EC 1.1.1.37). Catalysed by malate dehydrogenase: mdh.
  L-Aspartate <=> 4-Phospho-L-aspartate. ATP + L-Aspartate <=> ADP + 4-Phospho-L-aspartate (R00480, EC 2.7.2.4). Catalysed by aspartate kinase: yclM (BAMF_0347), dapG (BAMF_1748), lysC (BAMF_2653).
  4-Phospho-L-aspartate <=> L-Aspartate 4-semialdehyde. L-Aspartate 4-semialdehyde + Orthophosphate + NADP+ <=> 4-Phospho-L-aspartate + NADPH + H+ (R02291, EC 1.2.1.11). Catalysed by aspartate-semialdehyde dehydrogenase: asd (BAMF_1747).
  L-Ribulose 5-phosphate <=> D-Xylulose 5-phosphate (R05850, EC 5.1.3.4). Catalysed by L-ribulose-5-phosphate 4-epimerase: araD (BAMF_2683).
  D-Altronate <=> 2-Dehydro-3-deoxy-D-gluconate. D-Altronate <=> 2-Dehydro-3-deoxy-D-gluconate + H2O (R01540, EC 4.2.1.7). Catalysed by altronate hydrolase: uxaA (BAMF_1322).
  3-Oxopropanoate <=> Acetyl-CoA. 3-Oxopropanoate + CoA + NAD+ <=> Acetyl-CoA + CO2 + NADH + H+ (R00705, EC 1.2.1.18, 1.2.1.27). Catalysed by malonate-semialdehyde dehydrogenase (acetylating) / methylmalonate-semialdehyde dehydrogenase: mmsA (BAMF_3788).
  3-Oxopropanoate <=> Acetyl-CoA. 3-Oxopropanoate + CoA + NADP+ <=> Acetyl-CoA + CO2 + NADPH + H+ (R00706, EC 1.2.1.18). Catalysed by malonate-semialdehyde dehydrogenase (acetylating) / methylmalonate-semialdehyde dehydrogenase: mmsA.
  Oxaloacetate <=> Phosphoenolpyruvate. ATP + Oxaloacetate <=> ADP + Phosphoenolpyruvate + CO2 (R00341, EC 4.1.1.49). Catalysed by phosphoenolpyruvate carboxykinase (ATP): pckA (BAMF_2839).
  Nitrate <=> Nitrite. Nitrate + Hydroquinone <=> Nitrite + Quinone + H2O (R09497, EC 1.7.5.1). Catalysed by nitrate reductase / nitrite oxidoreductase, alpha subunit: narG; nitrate reductase / nitrite oxidoreductase, beta subunit: narH; nitrate reductase gamma subunit: narI.
  Acetaldehyde <=> Acetate. Acetaldehyde + NAD+ + H2O <=> Acetate + NADH + H+ (R00710, EC 1.2.1.3). Catalysed by aldehyde dehydrogenase (NAD+): dhaS (BAMF_2002), aldX (BAMF_3798).
  Glycolate <=> Glyoxylate. Glycolate + NADP+ <=> Glyoxylate + NADPH + H+ (R00465, EC 1.1.1.79). Catalysed by glyoxylate/hydroxypyruvate/2-ketogluconate reductase: yvcT.
  Glycolate <=> Glyoxylate. Glycolate + Oxygen <=> Glyoxylate + Hydrogen peroxide (R00475, EC 1.1.3.15). Catalysed by glycolate dehydrogenase FAD-linked subunit: glcD (BAMF_2674); glycolate dehydrogenase iron-sulfur subunit: glcF (BAMF_2675).
  Glycolate <=> Glyoxylate. Glycolate + Acceptor <=> Glyoxylate + Reduced acceptor (R00476, EC 1.1.99.14). Catalysed by glycolate dehydrogenase FAD-linked subunit: glcD; glycolate dehydrogenase iron-sulfur subunit: glcF.
  Pyruvate <=> Phosphoenolpyruvate. ATP + Pyruvate <=> ADP + Phosphoenolpyruvate (R00200, EC 2.7.1.40). Catalysed by pyruvate kinase: pyk (BAMF_2721).
  Pyruvate <=> Acetyl-CoA. Pyruvate + CoA + NAD+ <=> Acetyl-CoA + CO2 + NADH + H+ (R00209, EC 1.2.1.104). Catalysed by pyruvate dehydrogenase E1 component subunit alpha: pdhA (BAMF_1533); pyruvate dehydrogenase E1 component subunit beta: pdhB (BAMF_1534); dihydrolipoyl dehydrogenase: acoL (BAMF_0784), pdhD (BAMF_1536), lpdV (BAMF_2303); pyruvate dehydrogenase E2 component (dihydrolipoyllysine-residue acetyltransferase): acoC (BAMF_0783), pdhC (BAMF_1535).
  Succinate semialdehyde <=> Succinate. Succinate semialdehyde + NAD+ + H2O <=> Succinate + NADH + H+ (R00713, EC 1.2.1.16). Catalysed by succinate-semialdehyde dehydrogenase / glutarate-semialdehyde dehydrogenase: gabD.
  Succinate semialdehyde <=> Succinate. Succinate semialdehyde + NADP+ + H2O <=> Succinate + NADPH + H+ (R00714, EC 1.2.1.16, 1.2.1.79). Catalysed by succinate-semialdehyde dehydrogenase / glutarate-semialdehyde dehydrogenase: gabD.
  (S)-3-Hydroxybutanoyl-CoA <=> Acetoacetyl-CoA. (S)-3-Hydroxybutanoyl-CoA + NADP+ <=> Acetoacetyl-CoA + NADPH + H+ (R01976, EC 1.1.1.157). Catalysed by 3-hydroxybutyryl-CoA dehydrogenase: mmgB.
